Path2Models BMID000000142442: Aflatoxin biosynthesis
Organism: Bacillus anthracis str. H9401
1 reaction and 6 genes.
The model assigns no subsystems; reactions are grouped by the KEGG pathway of their KEGG reaction, so a group may be only a fragment of its pathway. Arrows are two-way because the pipeline did not curate directions.

reaction | equation | compartment | EC | gene rule | PMID
MNXR358_i: Acetyl-CoA:carbon-dioxide ligase (ADP-forming) | H(+) + malonyl-CoA(5-) + ADP + phosphate ⇌ acetyl-CoA(4-) + ATP + bicarbonate | intracellular | 6.4.1.2 | H9401_2424 or H9401_2425 or H9401_4202 or H9401_4203 or H9401_4623 or H9401_4624 | -

Genes: H9401_2424, H9401_2425, H9401_4202, H9401_4203, H9401_4623, H9401_4624